One subsystem of Phenylobacterium-zucineum (paromita98/RECONSTRUCTION-OF-GENOME-SCALE-METABOLIC-MODEL), a genome-scale metabolic model of Phenylobacterium zucineum: 3 reactions and 3 genes.

1. ATP:L-aspartate 4-phosphotransferase, EC 2.7.2.4
   ATP + L-Aspartate ⇌ ADP + 4-Phospho-L-aspartate  (cytosol)
   Genes: NC_011144_1_929450_928230

2. L-Aspartate-4-semialdehyde:NADP+ oxidoreductase (phosphorylating), EC 1.2.1.11
   Phosphate + NADP + L-Aspartate4-semialdehyde ⇌ H+ + NADPH + 4-Phospho-L-aspartate  (cytosol)
   Genes: NC_011144_1_93136_92144

3. L-Aspartate-4-semialdehyde hydro-lyase (adding pyruvate and cyclizing), EC 4.3.3.7, 4.2.1.52
   Pyruvate + L-Aspartate4-semialdehyde → H+ + H2O + (2S,4S)-4-Hydroxy-2,3,4,5-tetrahydrodipicolinate  (cytosol)
   Genes: NC_011144_1_2116812_2115943

Genes: NC_011144_1_929450_928230, NC_011144_1_93136_92144, NC_011144_1_2116812_2115943

Subsystem: dipicolinate biosynthesis